One subsystem of AGORA 1.03 Enterococcus faecalis TX2134, a genome-scale metabolic model of Enterococcus faecalis TX2134: 4 reactions and 5 genes.

1. Alanyl Aminopeptidase (Cys-Gly), EC 3.4.11.1, 3.4.11.2, 3.4.11.23
   L-cysteinylglycine + Water → L-cysteine + Glycine  (cytosol)
   Genes: 749518.3.peg.2695 or 749518.3.peg.702 or 749518.3.peg.702 or 749518.3.peg.980

2. Gamma-Glutamylcysteine Synthetase, EC 6.3.2.2
   ATP + L-cysteine + L-glutamate(1-) → ADP + gamma-L-Glutamyl-L-cysteine + proton + hydrogenphosphate  (cytosol)
   Genes: 749518.3.peg.2140

3. Glutathione Synthetase, EC 6.3.2.3
   ATP + gamma-L-Glutamyl-L-cysteine + Glycine → ADP + Reduced glutathione + proton + hydrogenphosphate  (cytosol)
   Genes: 749518.3.peg.2140

4. glutathione disulfide reductase
   2 Reduced glutathione + Nicotinamide adenine dinucleotide phosphate ⇌ Oxidized glutathione + proton + Nicotinamide adenine dinucleotide phosphate - reduced  (cytosol)
   Genes: 749518.3.peg.143

Genes: 749518.3.peg.2695, 749518.3.peg.702, 749518.3.peg.980, 749518.3.peg.2140, 749518.3.peg.143

Subsystem: Glutathione metabolism